Escherichia_45 (cgj-tang/MAMBO_MCMC_run): Amino sugar and nucleotide sugar metabolism
Organism: Escherichia coli O55:H7 str. CB9615
19 reactions and 18 genes.
The model file names no subsystems; reactions are grouped by the subsystem or pathway that their identifiers have in BiGG, VMH, KEGG or MetaCyc, so a group may be only a fragment of its pathway.

reaction | equation | compartment | EC | gene rule | PMID
N Acetylneuraminate pyruvate lyase N acetyl D mannosamine forming | Neu5Ac <-> Pyruvate + N-Acetyl-D-mannosamine | cytosol_0 | 2.7.1.59, 4.1.3.3, 4.2.1.66 | (fig|701177.3.peg.3960) or (fig|701177.3.peg.3960) | -
ATP:N-acyl-D-mannosamine 6-phosphotransferase | ATP + N-Acetyl-D-mannosamine <-> ADP + H+ + N-Acetylmannosamine 6-phosphate | cytosol_0 | 2.7.1.60 | fig|701177.3.peg.3957 | -
N-Acetyl-D-glucosamine 6-phosphate 2-epimerase | N-Acetyl-D-glucosamine 6-phosphate <-> N-Acetylmannosamine 6-phosphate | cytosol_0 | 5.1.3.9 | fig|701177.3.peg.3958 | -
ATP:L-arabinose 1-phosphotransferase | ATP + L-Arabinose <-> ADP + H+ + beta-L-Arabinose 1-phosphate | cytosol_0 | 2.7.1.46 | fig|701177.3.peg.4715 | -
CDP-3,6-dideoxy-D-glucose 2-epimerase | CDPparatose <-> CDPtyvelose | cytosol_0 | 5.1.3.10 | fig|701177.3.peg.4592 | -
N-Acetyl-D-glucosamine 1-phosphate 1,6-phosphomutase | N-Acetyl-D-glucosamine 6-phosphate <-> N-Acetyl-D-glucosamine1-phosphate | cytosol_0 | 5.4.2.3 | fig|701177.3.peg.5259 | -
UTP:N-acetyl-alpha-D-glucosamine-1-phosphate uridylyltransferase | UTP + N-Acetyl-D-glucosamine1-phosphate <-> PPi + UDP-N-acetylglucosamine | cytosol_0 | 2.7.7.23 | ((fig|701177.3.peg.4546) and (fig|701177.3.peg.4546)) or (fig|701177.3.peg.4146) | -
UDP-N-acetyl-D-glucosamine 2-epimerase | H2O + UDP-N-acetylglucosamine -> UDP + N-Acetyl-D-mannosamine | cytosol_0 | 3.2.1.183, 5.1.3.14 | fig|701177.3.peg.4592 | -
UDP-N-acetyl-D-glucosamine 4-epimerase | UDP-N-acetylglucosamine <-> UDP-N-acetyl-D-galactosamine | cytosol_0 | 5.1.3.2, 5.1.3.7 | (fig|701177.3.peg.915) or (fig|701177.3.peg.915) | -
UDP-N-acetyl-D-glucosamine 2-epimerase | UDP-N-acetylglucosamine <-> UDP-N-acetyl-D-mannosamine | cytosol_0 | 5.1.3.14 | fig|701177.3.peg.4592 | -
UDP-N-acetyl-D-mannosamine:NAD+ 1-oxidoreductase | H2O + 2 NAD + UDP-N-acetyl-D-mannosamine <-> 2 NADH + 3 H+ + UDP-N-acetyl-D-mannosaminouronate | cytosol_0 | 1.1.1.-, 1.1.1.336 | fig|701177.3.peg.4593 | -
Phosphoenolpyruvate UDP N acetyl D glucosamine 1 carboxyvinyl transferase | UDP-N-acetylglucosamine + Phosphoenolpyruvate <-> Phosphate + UDP-N-acetylglucosamine enolpyruvate | cytosol_0 | 2.5.1.7 | fig|701177.3.peg.3929 | -
UDP-N-acetylmuramate:NADP+ oxidoreductase | NADP + UDP-MurNAc <-> NADPH + H+ + UDP-N-acetylglucosamine enolpyruvate | cytosol_0 | 1.1.1.158, 1.3.1.98 | fig|701177.3.peg.4791 | -
N-Acetyl-D-glucosamine-6-phosphate amidohydrolase | H2O + N-Acetyl-D-glucosamine 6-phosphate <-> Acetate + D-Glucosamine phosphate | cytosol_0 | 3.5.1.25 | fig|701177.3.peg.831 | -
D glucosamine 6 phosphate aminohydrolase ketol isomerizing | H2O + D-Glucosamine phosphate -> NH3 + D-fructose-6-phosphate | cytosol_0 | 3.5.99.6 | fig|701177.3.peg.832 | -
ATP D glucosamine 6 phosphotransferase | ATP + GLUM <-> ADP + H+ + D-Glucosamine phosphate | cytosol_0 | 2.7.1.1, 2.7.1.8 | fig|701177.3.peg.2730 | -
D-Glucosamine 1-phosphate 1,6-phosphomutase | D-Glucosamine1-phosphate <-> D-Glucosamine phosphate | cytosol_0 | 5.4.2.10 | fig|701177.3.peg.3916 | -
UDP glucose 4 6 hydro lyase UDP 4 dehydro 6 deoxy D glucose forming | UDP-glucose <-> H2O + UDP-4-oxo-6-deoxy-D-glucose | cytosol_0 | 4.2.1.76 | (fig|701177.3.peg.1972) or (fig|701177.3.peg.5128) | -
Acetyl-CoA:D-glucosamine-1-phosphate N-acetyltransferase | Acetyl-CoA + D-Glucosamine1-phosphate -> CoA + H+ + N-Acetyl-D-glucosamine1-phosphate | cytosol_0 | 2.3.1.157 | (fig|701177.3.peg.4546) and (fig|701177.3.peg.4546) | -

Genes: fig|701177.3.peg.3960, fig|701177.3.peg.4715, fig|701177.3.peg.4592, fig|701177.3.peg.915, fig|701177.3.peg.5259, fig|701177.3.peg.831, fig|701177.3.peg.4593, fig|701177.3.peg.3957, fig|701177.3.peg.832, fig|701177.3.peg.1972, fig|701177.3.peg.5128, fig|701177.3.peg.2730, fig|701177.3.peg.3958, fig|701177.3.peg.4791, fig|701177.3.peg.3929, fig|701177.3.peg.4546, fig|701177.3.peg.3916, fig|701177.3.peg.4146